Pathway: Lipopolysaccharide biosynthesis - Stenotrophomonas maltophilia D457
KEGG pathway smz00540
Organism: Stenotrophomonas maltophilia D457 (Prokaryotes > Bacteria > other Gammaproteobacteria > Stenotrophomonas)
Projected from a reference pathway through KEGG orthologs, so not all of it need apply to this organism.
Class: Metabolism > Glycan biosynthesis and metabolism

Lipopolysaccharide (LPS) is the major component of the outer membrane of Gram-negative bacteria consisting of three domains: a hydrophobic anchor called lipid A, a non-repeating core oligosaccharide (OS) and a repetitive glycan polymer called O-antigen or O-polysaccharide (O-PS). The enzymes for the biosynthesis of lipid A are well conserved among Gram-negative bacterial species. The core OS connecting lipid A with O-antigen is divided into inner and outer parts. Five core types, K-12 and R1-R4, are identified in Escherichia coli, with the common inner part composed of Kdo (ketodeoxyoctulosonic acid) and Hep (heptose) residues and the outer part made of various sugar residues. O-antigen is the most variable part used for serotyping of pathogenic Escherichia coli, where about 170 types are known. All three domains are involved in toxicity, pathogenicity, antimicrobial resistance and other activities.

KDO2-lipid A biosynthesis, Raetz pathway, LpxL-LpxM type (module M00060, partly present):
1. UDP-N-acetyl-alpha-D-glucosamine => UDP-3-O-(3-hydroxytetradecanoyl)-N-acetylglucosamine. (3R)-3-Hydroxytetradecanoyl-[acyl-carrier protein] + UDP-N-acetyl-alpha-D-glucosamine <=> Acyl-carrier protein + UDP-3-O-(3-hydroxytetradecanoyl)-N-acetylglucosamine (R04567, EC 2.3.1.129). Catalysed by UDP-N-acetylglucosamine acyltransferase: lpxA (SMD_1326).
2. UDP-3-O-(3-hydroxytetradecanoyl)-N-acetylglucosamine => UDP-3-O-(3-hydroxytetradecanoyl)-D-glucosamine. UDP-3-O-(3-hydroxytetradecanoyl)-N-acetylglucosamine + H2O <=> UDP-3-O-(3-hydroxytetradecanoyl)-D-glucosamine + Acetate (R04587, EC 3.5.1.108). Catalysed by UDP-3-O-[3-hydroxymyristoyl] N-acetylglucosamine deacetylase: lpxC (SMD_0649).
3. UDP-3-O-(3-hydroxytetradecanoyl)-D-glucosamine => UDP-2,3-bis(3-hydroxytetradecanoyl)glucosamine. UDP-3-O-(3-hydroxytetradecanoyl)-D-glucosamine + (3R)-3-Hydroxytetradecanoyl-[acyl-carrier protein] <=> UDP-2,3-bis(3-hydroxytetradecanoyl)glucosamine + Acyl-carrier protein (R04550, EC 2.3.1.191). Catalysed by UDP-3-O-[3-hydroxymyristoyl] glucosamine N-acyltransferase: lpxD (SMD_1328).
4. UDP-2,3-bis(3-hydroxytetradecanoyl)glucosamine => Lipid X. UDP-2,3-bis(3-hydroxytetradecanoyl)glucosamine + H2O <=> UMP + Lipid X (R04549, EC 3.6.1.54). Catalysed by UDP-2,3-diacylglucosamine hydrolase: lpxH (SMD_0845).
5. UDP-2,3-bis(3-hydroxytetradecanoyl)glucosamine + Lipid X => Lipid A disaccharide. UDP-2,3-bis(3-hydroxytetradecanoyl)glucosamine + Lipid X <=> UDP + Lipid A disaccharide (R04606, EC 2.4.1.182). Catalysed by lipid-A-disaccharide synthase: lpxB (SMD_1325).
6. Lipid A disaccharide => 2,3,2'3'-Tetrakis(3-hydroxytetradecanoyl)-D-glucosaminyl-1,6-beta-D-glucosamine 1,4'-bisphosphate. ATP + Lipid A disaccharide <=> ADP + 2,3,2'3'-Tetrakis(3-hydroxytetradecanoyl)-D-glucosaminyl-1,6-beta-D-glucosamine 1,4'-bisphosphate (R04657, EC 2.7.1.130). Catalysed by tetraacyldisaccharide 4'-kinase: lpxK (SMD_1467).
7. 2,3,2'3'-Tetrakis(3-hydroxytetradecanoyl)-D-glucosaminyl-1,6-beta-D-glucosamine 1,4'-bisphosphate => 3-Deoxy-D-manno-octulosonyl-lipid IV(A). 2,3,2'3'-Tetrakis(3-hydroxytetradecanoyl)-D-glucosaminyl-1,6-beta-D-glucosamine 1,4'-bisphosphate + CMP-3-deoxy-D-manno-octulosonate <=> 3-Deoxy-D-manno-octulosonyl-lipid IV(A) + CMP (R04658, EC 2.4.99.12). Catalysed by 3-deoxy-D-manno-octulosonic-acid transferase: kdtA (SMD_3533).
8. 3-Deoxy-D-manno-octulosonyl-lipid IV(A) => KDO2-lipid IVA. 3-Deoxy-D-manno-octulosonyl-lipid IV(A) + CMP-3-deoxy-D-manno-octulosonate <=> KDO2-lipid IVA + CMP (R05074, EC 2.4.99.13). Catalysed by 3-deoxy-D-manno-octulosonic-acid transferase: kdtA.
9. KDO2-lipid IVA => Lauroyl-KDO2-lipid IV(A). Dodecanoyl-[acyl-carrier protein] + KDO2-lipid IVA <=> Lauroyl-KDO2-lipid IV(A) + Acyl-carrier protein (R05146, EC 2.3.1.241). Catalysed by Kdo2-lipid IVA lauroyltransferase/acyltransferase: htrB (SMD_3534), htrB2 (SMD_3767).
10. Lauroyl-KDO2-lipid IV(A) => KDO2-lipid A. Reaction R05075. No gene is listed for this step.

Further reactions:
* 1-Dephospho-KDO2-lipid A => 1-PEtN-KDO2-lipid A. Phosphatidylethanolamine + 1-Dephospho-KDO2-lipid A <=> Diacylglycerol + 1-PEtN-KDO2-lipid A (R12202, EC 2.7.8.43). Catalysed by lipid A ethanolaminephosphotransferase: SMD_2457, SMD_3146.
* 4'-Dephosphorylated 1-PEtN-KDO-lipid A => H. pylori KDO-lipid A. 4'-Dephosphorylated 1-PEtN-KDO-lipid A + H2O <=> H. pylori KDO-lipid A + (R)-3-(Tetradecanoyloxy)hexadecanoic acid (R12204, EC 3.1.1.-). Catalysed by lipid A 3-O-deacylase: SMD_3637.
* 3-Deoxy-D-manno-octulosonyl-lipid IV(A) => 4-O-Phospho-alpha-Kdo-(2->6)-lipid IVA. 3-Deoxy-D-manno-octulosonyl-lipid IV(A) + ATP <=> 4-O-Phospho-alpha-Kdo-(2->6)-lipid IVA + ADP (R09767, EC 2.7.1.166). Catalysed by 3-deoxy-D-manno-octulosonic acid kinase: SMD_0942.
* KDO2-lipid A => KDO2-lipid A 1-(2-aminoethyl diphosphate). Phosphatidylethanolamine + KDO2-lipid A <=> Diacylglycerol + KDO2-lipid A 1-(2-aminoethyl diphosphate) (R11555, EC 2.7.8.43). Catalysed by lipid A ethanolaminephosphotransferase: SMD_2457, SMD_3146.
* KDO2-lipid A 1-(2-aminoethyl diphosphate) => KDO2-lipid A 1,4'-bis(2-aminoethyl diphosphate). Phosphatidylethanolamine + KDO2-lipid A 1-(2-aminoethyl diphosphate) <=> Diacylglycerol + KDO2-lipid A 1,4'-bis(2-aminoethyl diphosphate) (R11557, EC 2.7.8.43). Catalysed by lipid A ethanolaminephosphotransferase: SMD_2457, SMD_3146.
* KDO2-lipid A => 3'-O-Deacylated KDO2-lipid A. KDO2-lipid A + H2O <=> 3'-O-Deacylated KDO2-lipid A + (R)-3-(Tetradecanoyloxy)tetradecanoic acid (R12196, EC 3.1.1.-). Catalysed by lipid A 3-O-deacylase: SMD_3637.
* KDO2-lipid A => (S)-2-Hydroxymyristate-modified lipid A. KDO2-lipid A + 2-Oxoglutarate + Oxygen <=> (S)-2-Hydroxymyristate-modified lipid A + Succinate + CO2 (R12210, EC 1.14.11.-). Catalysed by beta-hydroxylase: lpxO (SMD_3953).
* D-Arabinose 5-phosphate => 3-Deoxy-D-manno-octulosonate 8-phosphate. 3-Deoxy-D-manno-octulosonate 8-phosphate + Orthophosphate <=> Phosphoenolpyruvate + D-Arabinose 5-phosphate + H2O (R03254, EC 2.5.1.55). Catalysed by 2-dehydro-3-deoxyphosphooctonate aldolase (KDO 8-P synthase): kdsA (SMD_1652).
* 3-Deoxy-D-manno-octulosonate 8-phosphate => 3-Deoxy-D-manno-octulosonate. 3-Deoxy-D-manno-octulosonate 8-phosphate + H2O <=> 3-Deoxy-D-manno-octulosonate + Orthophosphate (R03350, EC 3.1.3.45). Catalysed by 3-deoxy-D-manno-octulosonate 8-phosphate phosphatase (KDO 8-P phosphatase): kdsC (SMD_1038).
* 3-Deoxy-D-manno-octulosonate => CMP-3-deoxy-D-manno-octulosonate. CTP + 3-Deoxy-D-manno-octulosonate <=> Diphosphate + CMP-3-deoxy-D-manno-octulosonate (R03351, EC 2.7.7.38). Catalysed by 3-deoxy-manno-octulosonate cytidylyltransferase (CMP-KDO synthetase): kdsB (SMD_1468).
* Octadecanoyl-[acyl-carrier protein] + H. pylori KDO2-lipid IVA <=> Stearoyl-KDO2-lipid IVA + Acyl-carrier protein (R12193, EC 2.3.1.-). Catalysed by Kdo2-lipid IVA lauroyltransferase/acyltransferase: htrB, htrB2.
* D-Arabinose 5-phosphate <=> D-Ribulose 5-phosphate (R01530, EC 5.3.1.13). Catalysed by arabinose-5-phosphate isomerase: kdsD (SMD_1039).
* 3-Deoxy-D-manno-octulosonyl-lipid IV(A) + CMP-3-deoxy-D-manno-octulosonate <=> Di[3-deoxy-D-manno-octulosonyl]-lipid IV(A) + CMP (R06285, EC 2.4.99.13). Catalysed by 3-deoxy-D-manno-octulosonic-acid transferase: kdtA.

Other genes on the map:
* SMD_3773: Lipid A core-O-antigen ligase and related enzymes [K02847; EC 2.4.99.26]
